One subsystem of EMBL GEMs Eubacterium pyruvativorans i6, a genome-scale metabolic model of Eubacterium pyruvativorans i6: 56 reactions and 41 genes.
The model file names no subsystems; reactions are grouped by the subsystem or pathway that their identifiers have in BiGG, VMH, KEGG or MetaCyc, so a group may be only a fragment of its pathway.

- (S)-Propane-1,2-diol [extracellular space] ⇌ (S)-Propane-1,2-diol [cytosol]. S-Propane-1,2-diol facilitated transport, no gene assigned.
- H+ + L-Lactaldehyde + NADH ⇌ (S)-Propane-1,2-diol + NAD+ in the cytosol. Lacaldehyde reductase (S-propane-1,2-diol forming) (EC 1.1.1.77), encoded by BLQ24_RS02555.
- H2O + 2-Hydroxyhepta-2-4-dienedioate → 2,4-Dihydroxyhept-2-enedioate in the cytosol. 2hh24dd hydratase, no gene assigned.
- 2,4-Dihydroxyhept-2-enedioate → Pyruvate + Succinic semialdehyde in the cytosol. 2,4-dihydroxyhept-2-ene-1,7-dioic acid aldolase (EC 4.1.2.52), encoded by BLQ24_RS02835.
- NAD+ + Butanol ⇌ Butanal + H+ + NADH in the cytosol. Alcohol dehydrogenase (butanol) (EC 1.1.1, 1.1.1.-), encoded by adhE.
- Butanal + H2O + NAD+ → Butyrate (n-C4:0) + 2 H+ + NADH in the cytosol. Aldehyde dehydrogenase (butanal, NAD), encoded by BLQ24_RS06360.
- Butanal + H2O + Ferredoxin (oxidized form 4:2) ⇌ Butyrate (n-C4:0) + 3 H+ + Ferredoxin (reduced form 4:2) in the cytosol. Butyraldehyde:ferredoxin oxidoreductase, no gene assigned.
- 2-Oxobutanoate + CoA + Ferredoxin (oxidized form 4:2) ⇌ CO2 + H+ + Propanoyl-CoA + Ferredoxin (reduced form 4:2) in the cytosol. Pyruvate synthase, no gene assigned.
- (S)-3-Methyl-2-oxopentanoate + CoA + Ferredoxin (oxidized form 4:2) ⇌ CO2 + H+ + 2-Methylbutanoyl-CoA + Ferredoxin (reduced form 4:2) in the cytosol. 3-methyl-2-oxopentanoate dehydrogenase (ferredoxin), no gene assigned.
- Propanoyl-CoA + Succinate → Propionate (n-C3:0) + Succinyl-CoA in the cytosol. Propanoyl-CoA: succinate CoA-transferase (EC 2.8.3.1), encoded by BLQ24_RS09000.
- ATP + CoA + Propionate (n-C3:0) → ADP + Phosphate + Propanoyl-CoA in the cytosol. Acetate-CoA ligase (ADP-forming) (EC 6.2.1.13), no gene assigned.
- Phosphate + Propanoyl-CoA → CoA + Propanoyl phosphate in the cytosol. Phosphate acetyltransferase (EC 2.3.1.8), encoded by pta.
- ADP + Propanoyl phosphate ⇌ ATP + Propionate (n-C3:0) in the cytosol. Propionate kinase (EC 2.7.2.15), encoded by BLQ24_RS03160.
- H2O + NAD+ + Phenylacetaldehyde ⇌ 2 H+ + NADH + Phenylacetic acid in the cytosol. Aldehyde dehydrogenase (phenylacetaldehyde, NAD) (EC 1.2.1.5), encoded by BLQ24_RS06360.
- Acetaldehyde + H2O + NAD+ → Acetate + 2 H+ + NADH in the cytosol. Aldehyde dehydrogenase (acetaldehyde, NAD) (EC 1.2.1.5), encoded by BLQ24_RS06360.
- D Arabinose ⇌ D-Ribulose in the cytosol. L-fucose isomerase (EC 5.3.1.3), encoded by mutS.
- L-Arabinose ⇌ L-Ribulose in the cytosol. L-arabinose isomerase (EC 5.3.1.4), no gene assigned.
- ATP + L-Ribulose → ADP + H+ + L-Ribulose 5-phosphate in the cytosol. L-ribulokinase (L-ribulose) (EC 2.7.1.16), encoded by BLQ24_RS07900.
- L-Ribulose 5-phosphate ⇌ D-Xylulose 5-phosphate in the cytosol. L-ribulose-phosphate 4-epimerase (EC 5.1.3.4), encoded by WP_090164417.1.
- H2O + Cyclic diguanosine monophosphate → H+ + 5-Phosphoguanylyl(3->5)guanosine in the cytosol. 3,5-cyclic-nucleotide phosphodiesterase, encoded by WP_090162135.1 or WP_090162202.1 or BLQ24_RS02670 or BLQ24_RS04935 or BLQ24_RS05835 or BLQ24_RS06025 or BLQ24_RS06195.
- H2O + Sucrose 6-phosphate → D-Fructose + D-Glucose 6-phosphate in the cytosol. Beta-fructofuranosidase (EC 3.2.1.26), no gene assigned.
- ATP + D-Fructose → ADP + D-Fructose 6-phosphate + H+ in the cytosol. Hexokinase (D-fructose:ATP) (EC 2.7.1.4), encoded by BLQ24_RS08415.
- D-Glucose 1-phosphate ⇌ D-Glucose 6-phosphate in the cytosol. Phosphoglucomutase (EC 5.4.2.5), encoded by glmM or gpmI.
- D-Galactarate → 5-Dehydro-4-deoxy-D-glucarate + H2O in the cytosol. Galactarate dehydratase (EC 4.2.1.42), no gene assigned.
- 5-Dehydro-4-deoxy-D-glucarate → 2-Hydroxy-3-oxopropanoate + Pyruvate in the cytosol. 5-dehydro-4-deoxyglucarate aldolase (EC 4.1.2.20), encoded by BLQ24_RS08945.
- 2-Hydroxy-3-oxopropanoate + H+ + NADH ⇌ (R)-Glycerate + NAD+ in the cytosol. Tartronate semialdehyde reductase (EC 1.1.1.60), encoded by WP_090161825.1.
- H2O + Melibiose → D-Galactose + D-Glucose in the cytosol. A-galactosidase (melibiose) (EC 3.2.1.22), encoded by BLQ24_RS03950.
- ATP + D-Galactose ⇌ ADP + Alpha-D-Galactose 1-phosphate + H+ in the cytosol. Galactokinase (EC 2.7.1.6), encoded by WP_090162887.1.
- Alpha-D-Galactose 1-phosphate + UDPglucose ⇌ D-Glucose 1-phosphate + UDPgalactose in the cytosol. UDPglucose--hexose-1-phosphate uridylyltransferase (EC 2.7.7.12), no gene assigned.
- Maltopentaose + Phosphate ⇌ D-Glucose 1-phosphate + Maltotetraose in the cytosol. Maltodextrin phosphorylase (maltopentaose) (EC 2.4.1.1), encoded by BLQ24_RS05115.
- Maltohexaose + Phosphate ⇌ D-Glucose 1-phosphate + Maltopentaose in the cytosol. Maltodextrin phosphorylase (maltohexaose) (EC 2.4.1.1), encoded by BLQ24_RS05115.
- Maltoheptaose + Phosphate ⇌ D-Glucose 1-phosphate + Maltohexaose in the cytosol. Maltodextrin phosphorylase (maltoheptaose) (EC 2.4.1.1), encoded by BLQ24_RS05115.
- Maltose + Maltohexaose → D-Glucose + Maltoheptaose in the cytosol. Amylomaltase (maltohexaose) (EC 2.4.1.25), encoded by WP_090163337.1.
- Maltose + Maltopentaose → D-Glucose + Maltohexaose in the cytosol. Amylomaltase (maltopentaose) (EC 2.4.1.25), encoded by WP_090163337.1.
- Maltose + Maltotetraose → D-Glucose + Maltopentaose in the cytosol. Amylomaltase (maltotetraose) (EC 2.4.1.25), encoded by WP_090163337.1.
- H2O + Maltotetraose → D-Glucose + Maltotriose in the cytosol. Maltodextrin glucosidase (maltotetraose), no gene assigned.
- Maltose + Maltotriose → D-Glucose + Maltotetraose in the cytosol. Amylomaltase (maltotriose) (EC 2.4.1.25), encoded by WP_090163337.1.
- UDPglucose ⇌ UDPgalactose in the cytosol. UDPglucose 4-epimerase (EC 5.1.3.2), encoded by galE.
- Galactitol 1-phosphate + NAD+ ⇌ H+ + NADH + D-Tagatose 6-phosphate in the cytosol. Galactitol-1-phosphate dehydrogenase (EC 1.1.1.251, 1.1.1.), no gene assigned.
- ATP + D-Tagatose 6-phosphate → ADP + H+ + D-Tagatose 1,6-biphosphate in the cytosol. Phosphofructokinase (EC 2.7.1.56), encoded by BLQ24_RS04610.
- D-Tagatose 1,6-biphosphate ⇌ Dihydroxyacetone phosphate + Glyceraldehyde 3-phosphate in the cytosol. Tagatose-bisphosphate aldolase (EC 4.1.2.40), no gene assigned.
- Glycerol 3-phosphate + NADP+ ⇌ Dihydroxyacetone phosphate + H+ + NADPH in the cytosol. Glycerol-3-phosphate dehydrogenase (NADP) (EC 1.1.1.94), encoded by BLQ24_RS03030.
- Glycerol + NAD+ → Dihydroxyacetone + H+ + NADH in the cytosol. Glycerol dehydrogenase (EC 1.1.1.6), encoded by BLQ24_RS08005.
- ATP + Glycerol → ADP + Glycerol 3-phosphate + H+ in the cytosol. Glycerol kinase (EC 2.7.1.30), encoded by WP_090163789.1.
- (3S)-3-Hydroxyadipyl-CoA + NAD+ ⇌ H+ + NADH + 3-Oxoadipyl-CoA in the cytosol. 3-hydroxyadipyl-CoA dehydrogenase (NAD+) (EC 1.1.1.35), encoded by BLQ24_RS02100.
- H+ + Hydroxypyruvate + NADH → (R)-Glycerate + NAD+ in the cytosol. Hydroxypyruvate reductase (NADH) (EC 1.1.1.81), encoded by BLQ24_RS09015.
- H2O + Lactose → D-Galactose + D-Glucose in the cytosol. B-galactosidase (EC 3.2.1.23), encoded by BLQ24_RS03960.
- H2O + L-Lactaldehyde + NAD+ → 2 H+ + L-Lactate + NADH in the cytosol. Lactaldehyde dehydrogenase (EC 1.2.1.22), encoded by adhE or BLQ24_RS06360.
- Trehalose ⇌ Maltose in the cytosol. Maltose trehalose isomerase (EC 5.4.99.16), encoded by BLQ24_RS08410.
- 2-Oxobutanoate + CoA → Formate + Propanoyl-CoA in the cytosol. 2-Oxobutanoate formate lyase (EC 2.3.1.54), encoded by BLQ24_RS03990 and BLQ24_RS06335.
- 2-Phosphoglycolate + H2O → Glycolate + Phosphate in the cytosol. Phosphoglycolate phosphatase (EC 3.1.3.18), encoded by BLQ24_RS04165 or WP_090163692.1.
- D-Mannose 1-phosphate ⇌ D-Mannose 6-phosphate in the cytosol. Phosphomannomutase (EC 5.4.2.8), encoded by BLQ24_RS10480.
- Alpha-D-Ribose 1-phosphate ⇌ Alpha-D-Ribose 5-phosphate in the cytosol. Phosphopentomutase (EC 5.4.2, 5.4.2.2, 5.4.2.7), encoded by BLQ24_RS01445.
- 2-Deoxy-D-ribose 1-phosphate ⇌ 2-Deoxy-D-ribose 5-phosphate in the cytosol. Phosphopentomutase 2 (deoxyribose) (EC 5.4.2.7), encoded by BLQ24_RS01445.
- ATP + D-Ribose → ADP + H+ + Alpha-D-Ribose 5-phosphate in the cytosol. Ribokinase (EC 2.7.1.15), no gene assigned.
- H2O + Sucrose → D-Fructose + D-Glucose in the cytosol. Sucrose hydrolyzing enzyme (EC 3.2.1.48), no gene assigned.

Subsystem: Alternate Carbon Metabolism